Drug metabolism - cytochrome P450 in Alteromonas macleodii
Subsystem of GEM-MIT1002_RAST_SEED_model (C-CoMP-STC/GEM-mit1002), a genome-scale metabolic model of Alteromonas macleodii. It holds 3 reactions and 5 genes.
The model file names no subsystems; reactions are grouped by the subsystem or pathway that their identifiers have in BiGG, VMH, KEGG or MetaCyc, so a group may be only a fragment of its pathway.

1. 4-hydroxy-5-phenyltetrahydro-1,3-oxazin-2-one:NAD+ oxidoreductase (rxn11838_c0), EC 1.1.1.1
   NAD + 4-Hydroxy-5-phenyltetrahydro-1,3-oxazin-2-one <-> NADH + H+ + 5-Phenyl-1,3-oxazinane-2,4-dione  (cytosol_0)
   Genes: MIT1002_01447 or MIT1002_03255 or MIT1002_00371 or MIT1002_02315 or MIT1002_00636

2. alcophosphamide:NAD+ oxidoreductase (rxn11809_c0), EC 1.1.1.1
   NADH + H+ + Aldophosphamide <-> NAD + Alcophosphamide  (cytosol_0)
   Genes: MIT1002_01447 or MIT1002_03255 or MIT1002_00371 or MIT1002_02315 or MIT1002_00636

3. 2-phenyl-1,3-propanediol monocarbamate:NAD+ oxidoreductase (rxn11834_c0), EC 1.1.1.1
   NAD + 2-Phenyl-1,3-propanediol monocarbamate <-> NADH + H+ + 3-Carbamoyl-2-phenylpropionaldehyde  (cytosol_0)
   Genes: MIT1002_00371 or MIT1002_01447 or MIT1002_03255 or MIT1002_00636 or MIT1002_02315

Genes: MIT1002_01447, MIT1002_03255, MIT1002_00371, MIT1002_02315, MIT1002_00636